Histidine metabolism in Bacteroides xylanisolvens XB1A
Subsystem of AGORA 1.03 Bacteroides xylanisolvens XB1A, a genome-scale metabolic model of Bacteroides xylanisolvens XB1A. It holds 15 reactions and 15 genes.

1. ATP phosphoribosyltransferase, EC 2.4.2.17
   ATP + 5-Phospho-alpha-D-ribose 1-diphosphate -> Diphosphate + 1-(5-Phosphoribosyl)-ATP  (cytosol)
   Genes: 657309.4.peg.3198

2. phosphoribosyl-ATP pyrophosphatase, EC 3.6.1.31
   H2O + 1-(5-Phosphoribosyl)-ATP -> H+ + Diphosphate + 1-(5-Phosphoribosyl)-AMP  (cytosol)
   Genes: 657309.4.peg.3337

3. phosphoribosyl-AMP cyclohydrolase, EC 3.5.4.19
   H2O + 1-(5-Phosphoribosyl)-AMP -> 1-(5-Phosphoribosyl)-5-[(5-phosphoribosylamino)methylideneamino]imidazole-4-carboxamide  (cytosol)
   Genes: 657309.4.peg.3337

4. 1-(5-phosphoribosyl)-5-[(5-phosphoribosylamino)methylideneamino)imidazole-4-carboxamide isomerase, EC 5.3.1.16
   1-(5-Phosphoribosyl)-5-[(5-phosphoribosylamino)methylideneamino]imidazole-4-carboxamide <-> 5-[(5-phospho-1-deoxyribulos-1-ylamino)methylideneamino]-1-(5-phosphoribosyl)imidazole-4-carboxamide  (cytosol)
   Genes: 657309.4.peg.3339

5. Imidazole-glycerol-3-phosphate synthase, EC 2.4.2.-, 4.1.3.-, 4.3.2.
   L-glutamine + 5-[(5-phospho-1-deoxyribulos-1-ylamino)methylideneamino]-1-(5-phosphoribosyl)imidazole-4-carboxamide -> 5-Amino-1-(5-Phospho-D-ribosyl)imidazole-4-carboxamide + D-erythro-1-(Imidazol-4-yl)glycerol 3-phosphate + L-glutamate(1-) + H+  (cytosol)
   Genes: 657309.4.peg.2189 or 657309.4.peg.3340 or 657309.4.peg.4529

6. imidazoleglycerol-phosphate dehydratase, EC 4.2.1.19
   D-erythro-1-(Imidazol-4-yl)glycerol 3-phosphate -> H2O + 3-(Imidazol-4-yl)-2-oxopropyl phosphate  (cytosol)
   Genes: 657309.4.peg.3201

7. Histidinol-phosphate aminotransferase (EC 2.6.1.9)
   2-Oxoglutarate + L-Histidinol phosphate <-> L-glutamate(1-) + 3-(Imidazol-4-yl)-2-oxopropyl phosphate  (cytosol)
   Genes: 657309.4.peg.1470 or 657309.4.peg.3200

8. histidinol-phosphatase, EC 3.1.3.15
   H2O + L-Histidinol phosphate -> L-Histidinol + phosphate  (cytosol)
   Genes: 657309.4.peg.2166 or 657309.4.peg.3201 or 657309.4.peg.3472

9. histidinol dehydrogenase, EC 1.1.1.23
   H2O + L-Histidinol + 2 NAD+ -> 3 H+ + L-histidine + 2 NADH  (cytosol)
   Genes: 657309.4.peg.3199

10. Histidase
   L-histidine -> Ammonium + Urocanate  (cytosol)
   Genes: 657309.4.peg.604

11. Urocanase, EC 4.2.1.49
   H2O + Urocanate -> 4-Imidazolone-5-propanoate  (cytosol)
   Genes: 657309.4.peg.609

12. Imidazolonepropionase, EC 3.5.2, 3.5.2.7
   4-Imidazolone-5-propanoate + H2O -> N-Formimidoyl-L-glutamate + H+  (cytosol)
   Genes: 657309.4.peg.606

13. Glutamate Formimidoyltransferase, EC 2.1.2.5, 4.3.1.4
   N-Formimidoyl-L-glutamate + H+ + 5,6,7,8-Tetrahydrofolate -> 5-Formiminotetrahydrofolate + L-glutamate(1-)  (cytosol)

14. L-histidinol:NAD+ oxidoreductase
   L-Histidinol + NAD+ <-> H+ + L-Histidinal + NADH  (cytosol)
   Genes: 657309.4.peg.3199

15. L-histidinal:NAD+ oxidoreductase
   H2O + L-Histidinal + NAD+ -> 2 H+ + L-histidine + NADH  (cytosol)
   Genes: 657309.4.peg.3199